One carbon pool by folate in Limosilactobacillus reuteri
Subsystem of Lactobacillus reuteri strain KLR2004 (Tjmoutinho/Lactobacillus), a genome-scale metabolic model of Limosilactobacillus reuteri. It holds 9 reactions and 6 genes.
The model file names no subsystems; reactions are grouped by the subsystem or pathway that their identifiers have in BiGG, VMH, KEGG or MetaCyc, so a group may be only a fragment of its pathway.

1. 5,10-methylenetetrahydrofolate:NADP+ oxidoreductase (rxn00907_c), EC 1.5.1.5
   NADP + 5-10-Methylenetetrahydrofolate <-> NADPH + 5-10-Methenyltetrahydrofolate  (cytosol)
   Genes: 1598_._304_._peg_._1142 and 1598_._304_._peg_._1142

2. 5,10-Methenyltetrahydrofolate 5-hydrolase(decyclizing) (rxn01211_c), EC 3.5.4.9
   H2O + 5-10-Methenyltetrahydrofolate <-> H+ + 10-Formyltetrahydrofolate  (cytosol)
   Genes: 1598_._304_._peg_._572 or (1598_._304_._peg_._1142 and 1598_._304_._peg_._1142)

3. Formate:tetrahydrofolate ligase (ADP-forming) (rxn00690_c), EC 6.3.4.3
   ATP + Formate + Tetrahydrofolate <-> ADP + Phosphate + 10-Formyltetrahydrofolate  (cytosol)
   Genes: 1598_._304_._peg_._572

4. rxn03005 (rxn03005_c), EC 2.1.2.2
   2 H+ + Tetrahydrofolate + N-Formyl-GAR <-> H2O + 5-10-Methenyltetrahydrofolate + GAR  (cytosol)
   Genes: 1598_._304_._peg_._560

5. S-Aminomethyldihydrolipoylprotein:(6S)-tetrahydrofolate aminomethyltransferase (ammonia-forming) (rxn01652_c), EC 2.1.2.10
   H2O + 5-10-Methenyltetrahydrofolate <-> H+ + 5-Formyltetrahydrofolate  (cytosol)
   Genes: 1598_._304_._peg_._560

6. 5-Formyltetrahydrofolate:L-glutamate N-formiminotransferase (rxn02283_c), EC 2.1.2.5
   L-Glutamate + 5-Formyltetrahydrofolate <-> H+ + Tetrahydrofolate + N-Formyl-L-glutamate  (cytosol)
   Genes: 1598_._304_._peg_._1130

7. 5,6,7,8-Tetrahydrofolate:NADP+ oxidoreductase (rxn00686_c), EC 1.5.1.3
   NADP + Tetrahydrofolate <-> NADPH + H+ + Dihydrofolate  (cytosol)
   Genes: 1598_._304_._peg_._1645

8. Dihydrofolate:NADP+ oxidoreductase (rxn01602_c), EC 1.5.1.3
   NADP + Dihydrofolate <-> NADPH + H+ + Folate  (cytosol)
   Genes: 1598_._304_._peg_._1645

9. 5-Formyltetrahydrofolate cyclo-ligase (ADP-forming) (rxn01653_c), EC 6.3.3.2
   ATP + 5-Formyltetrahydrofolate -> ADP + Phosphate + 5-10-Methenyltetrahydrofolate  (cytosol)
   Genes: 1598_._304_._peg_._1170